One subsystem of 1252 (emmaatlls/git_repository_emma), a genome-scale metabolic model of an organism or community that the file does not name: 76 reactions and 21 genes.
The model file names no subsystems; reactions are grouped by the subsystem or pathway that their identifiers have in BiGG, VMH, KEGG or MetaCyc, so a group may be only a fragment of its pathway.

reaction | equation | compartment | EC | gene rule | PMID
3-methylbutanoic acid transport via diffusion (extracellular to periplasm) | 3-Methylbutanoic acid [extracellular space] <-> 3-Methylbutanoic acid [periplasm] | several | - | JKJOLH_00275 or JKJOLH_03687 | -
4-Hydroxybenzoate transport (extracellular) | 4-Hydroxybenzoate [extracellular space] <-> 4-Hydroxybenzoate [periplasm] | several | - | JKJOLH_00275 or JKJOLH_03687 | -
Arsenate transporter (extracellular to periplasm) | Arsenate [extracellular space] <-> Arsenate [periplasm] | several | - | JKJOLH_00275 or JKJOLH_03687 | -
Benzyl alcohol transport via diffusion (extraorganism to periplasm) | Benzyl alcohol [periplasm] <-> Benzyl alcohol [extracellular space] | several | - | JKJOLH_00275 or JKJOLH_03687 | -
Benzoate transport via diffusion (extracellular to periplasm) | Benzoate [extracellular space] <-> Benzoate [periplasm] | several | - | JKJOLH_00275 or JKJOLH_03687 | -
Chloramphenicol transport via TolC system | Chloramphenicol [periplasm] + H+ [periplasm] -> Chloramphenicol [extracellular space] + H+ [cytosol] | several | - | (JKJOLH_03140 and JKJOLH_03141) or (JKJOLH_01998 and JKJOLH_02527 and JKJOLH_02528) or (JKJOLH_02220 and JKJOLH_02222 and JKJOLH_02528) | -
Co transport via diffusion (extracellular to periplasm) | Carbon monoxide [extracellular space] <-> Carbon monoxide [periplasm] | several | - | none (spontaneous) | -
Cupper transport via ton system  extracellular | Copper [extracellular space] + H+ [periplasm] -> Copper [periplasm] + H+ [cytosol] | several | - | JKJOLH_01374 and JKJOLH_01375 and JKJOLH_04120 | -
Doxorubicin transport via TolC system | Doxorubicin [periplasm] + H+ [periplasm] -> Doxorubicin [extracellular space] + H+ [cytosol] | several | - | JKJOLH_01998 and JKJOLH_02527 and JKJOLH_02528 | -
Ferric-dicitrate transport via ton system (extracellular) | Fe(III)dicitrate [extracellular space] + H+ [periplasm] -> Fe(III)dicitrate [periplasm] + H+ [cytosol] | several | - | (JKJOLH_00854 and JKJOLH_01374 and JKJOLH_01375) or (JKJOLH_00910 and JKJOLH_01375 and JKJOLH_03251) or (JKJOLH_01374 and JKJOLH_01375 and JKJOLH_04120) | -
Fe-enterobactin transport via ton system (extracellular) | Fe-enterobactin [extracellular space] + H+ [periplasm] -> Fe-enterobactin [periplasm] + H+ [cytosol] | several | - | (JKJOLH_01374 and JKJOLH_01375) or (JKJOLH_01375 and JKJOLH_03251) or (JKJOLH_01374 and JKJOLH_01375 and JKJOLH_03456) or (JKJOLH_00854 and JKJOLH_01374 and JKJOLH_01375 and JKJOLH_01568) or (JKJOLH_00854 and JKJOLH_01374 and JKJOLH_01375 and JKJOLH_03456) or (JKJOLH_01374 and JKJOLH_01375 and JKJOLH_03388 and JKJOLH_04120) | -
Fusidic acid transport via TolC system | Fusidic acid [periplasm] + H+ [periplasm] -> Fusidic acid [extracellular space] + H+ [cytosol] | several | - | JKJOLH_01998 and JKJOLH_02527 and JKJOLH_02528 | -
Guanine transport via diffusion (extracellular to periplasm) | Guanine [extracellular space] <-> Guanine [periplasm] | several | - | JKJOLH_00275 or JKJOLH_03687 | -
Isobutyrate transport via diffusion (extracellular to periplasm) | Isobutyrate [extracellular space] <-> Isobutyrate [periplasm] | several | - | JKJOLH_00275 or JKJOLH_03687 | -
Oxalate:Formate antiporter (extracellular to periplasm) | Oxalate [extracellular space] <-> Oxalate [periplasm] | several | - | JKJOLH_00275 or JKJOLH_03687 | -
Heme ton dependend transport system  extracellular to periplasm | H+ [periplasm] + Protoheme [extracellular space] -> H+ [cytosol] + Protoheme [periplasm] | several | - | JKJOLH_00372 and JKJOLH_01374 and JKJOLH_01375 and JKJOLH_04120 | -
Pentanoate transport via diffusion (extracellular to periplasm) | Pentanoate [extracellular space] <-> Pentanoate [periplasm] | several | - | JKJOLH_00275 or JKJOLH_03687 | -
Salmochelin S4 Fe III transport via ton system extracellular | H+ [periplasm] + Salmochelin-S4-Fe-III [extracellular space] -> H+ [cytosol] + Salmochelin-S4-Fe-III [periplasm] | several | - | (JKJOLH_01374 and JKJOLH_01375) or (JKJOLH_00592 and JKJOLH_01374 and JKJOLH_01375) or (JKJOLH_00676 and JKJOLH_01374 and JKJOLH_01375) or (JKJOLH_00854 and JKJOLH_01374 and JKJOLH_01375) or (JKJOLH_01374 and JKJOLH_01375 and JKJOLH_03456) or (JKJOLH_00676 and JKJOLH_00854 and JKJOLH_01374 and JKJOLH_01375) or (JKJOLH_00854 and JKJOLH_01374 and JKJOLH_01375 and JKJOLH_03456) | -
Siroheme ton dependend transport system  extracellular to periplasm | H+ [periplasm] + Siroheme [extracellular space] -> H+ [cytosol] + Siroheme [periplasm] | several | - | JKJOLH_00372 and JKJOLH_01374 and JKJOLH_01375 and JKJOLH_04120 | -
Toluene  outer membrane porin transport | Toluene [extracellular space] <-> Toluene [periplasm] | several | - | JKJOLH_00275 or JKJOLH_03687 | -
Tetracycline transport via TolC system | H+ [periplasm] + Tetracycline [periplasm] -> H+ [cytosol] + Tetracycline [extracellular space] | several | - | (JKJOLH_03140 and JKJOLH_03141) or (JKJOLH_01998 and JKJOLH_02527 and JKJOLH_02528) or (JKJOLH_02220 and JKJOLH_02222 and JKJOLH_02528) | -
Novobiocin transport via diffusion (extracellular to periplasm) | Novobiocin [extracellular space] <-> Novobiocin [periplasm] | several | - | none (spontaneous) | -
Novobiocin transport via TolC system | H+ [periplasm] + Novobiocin [periplasm] -> H+ [cytosol] + Novobiocin [extracellular space] | several | - | JKJOLH_01998 and JKJOLH_02527 and JKJOLH_02528 | -
Boundary reactions, extracellular space, both ways: 2-Dehydro-D-gluconate; 4 Oxopentanoate; Adenosine; Silver; (2R,4S)-2-methyl-2,3,3,4-tetrahydroxytetrahydrofuran; L alaninylhistidine; L alaninylleucine; L alaninylthreonine; L alaninyltryptophan; Ampicillin; Trans-Cinnamate; Coniferol; Deoxyadenosine; Deoxycytidine; Deoxyuridine; Ferulate; L glycinylglutamine; L glycinylglutamate; L Glycinylmethionine; Glycylphenylalanine; L glycinylserine; L histidinylglycine; L histidinylhistidine; Leucylleucine; M-Xylene; Phenylethyl alcohol; P-methyltoluene; Uridine.
Boundary reactions, extracellular space, leaves the system: 6 acetylthiohexanoic acid; Dodecanoate (n-C12:0); Heptanoate; Linoleic acid (all cis C18:2) n-6; Maltohexaose; Nonanoate; 10 Phenyldecanoic acid; 7 Phenylheptanoic acid; 6 Phenylhexanoic acid; 9 Phenylnonanoic acid; 8 Phenyloctanoic acid; 5 phenylvaleric acid; Petroselaidic acid; 2 4 6 Trinitrotoluene; Tetradecanoate (n-C14:0); Tetradecenoate (n-C14:1).
Boundary reactions, periplasm, both ways: 3 Hydroxy 4 acetylthiobutanoic acid; Indole 3 acetate; 3 Hydroxy 4Z decenic acid; 3 Hydroxypentanoic acid; 3 hydroxyheptanoic acid; 3 Hydroxy 10 phenyldecanoic acid; 3 Hydroxy 7 phenylheptanoic acid; 3 Hydroxy 8 phenyloctanoic acid; 3 Hydroxy 9 phenylnonanoic acid.

Subsystem: Transport, Outer Membrane